AGORA2 Bifidobacterium breve DSM 20213: Butanoate metabolism
Organism: Bifidobacterium breve DSM 20213
3 reactions and 3 genes.

1. 2-hydroxyglutarate dehydrogenase (2HYDOGDH), EC 1.1.99.2
   2-Oxoglutarate + H+ + NADH <-> 2-hydroxyglutarate + NAD+  (cytosol)
   Genes: BBBR_RS08440

2. acetolactate decarboxylase (ACLDC), EC 4.1.1.5
   (S)-2-Acetolactate + H+ -> (R)-Acetoin + CO2  (cytosol)
   Genes: budA [WP_003829882.1] or budA [BBBR_RS08360]

3. acetoacetyl-CoA reductase reversible (PHPB2i)
   Acetoacetyl-CoA + H+ + NADPH -> (S)-3-hydroxybutanoyl-CoA(4-) + NADP+  (cytosol)
   Genes: BBBR_RS02860 [WP_003828685.1] or BBBR_RS02860 [WP_003828685.1]

Genes: BBBR_RS08440, budA, BBBR_RS02860